Biosynthesis of vancomycin group antibiotics in Bordetella pertussis (strain ATCC 9797 / DSM 5571 / NCTC 10739 / 18323)
Subsystem of Path2Models BMID000000142109, a genome-scale metabolic model of Bordetella pertussis (strain ATCC 9797 / DSM 5571 / NCTC 10739 / 18323). It holds 1 reaction and 1 gene.
The model assigns no subsystems; reactions are grouped by the KEGG pathway of their KEGG reaction, so a group may be only a fragment of its pathway. Arrows are two-way because the pipeline did not curate directions.

- H2O + dTDP-4-dehydro-6-deoxy-alpha-D-glucose <-> dTDP-alpha-D-glucose in the intracellular. dTDPglucose 4,6-hydro-lyase (EC 4.2.1.46), encoded by BN118_0181.